Path2Models BMID000000142118: Fructose and mannose metabolism
Organism: Sinorhizobium meliloti GR4
14 reactions and 17 genes.
The model assigns no subsystems; reactions are grouped by the KEGG pathway of their KEGG reaction, so a group may be only a fragment of its pathway. Arrows are two-way because the pipeline did not curate directions.

- D-fructofuranose 1,6-bisphosphate(4-) <-> D-glyceraldehyde 3-phosphate + glycerone phosphate in the intracellular. D-fructose-1,6-bisphosphate D-glyceraldehyde-3-phosphate-lyase (glycerone-phosphate-forming) (EC 4.1.2.13), encoded by C770_GR4Chr2892 or C770_RS29315 [C770_GR4pD0719] or C770_RS32700 [C770_GR4pD1396]. KEGG R01068, R01070.
- glycerone phosphate <-> D-glyceraldehyde 3-phosphate in the intracellular. D-glyceraldehyde-3-phosphate aldose-ketose-isomerase (EC 5.3.1.1), encoded by C770_GR4Chr1458 or C770_GR4Chr2284. KEGG R01015.
- D-glyceraldehyde + glycerone phosphate <-> D-fructofuranose 1-phosphate(2-) in the intracellular. D-Fructose 1-phosphate D-glyceraldehyde-3-phosphate-lyase (EC 4.1.2.13), encoded by C770_GR4Chr2892 or C770_RS29315 [C770_GR4pD0719] or C770_RS32700 [C770_GR4pD1396]. KEGG R02568.
- (S)-lactaldehyde + glycerone phosphate <-> L-fuculose 1-phosphate(2-) in the intracellular. L-Fuculose-1-phosphate lactaldehyde-lyase (EC 4.1.2.17), encoded by C770_GR4Chr2291 or C770_RS31370 [C770_GR4pD1132]. KEGG R02262.
- H2O + D-fructofuranose 1,6-bisphosphate(4-) <-> beta-D-fructofuranose 6-phosphate(2-) + phosphate in the intracellular. D-Fructose-1,6-bisphosphate 1-phosphohydrolase (EC 3.1.3.11), encoded by C770_RS32685 [C770_GR4pD1393]. KEGG R00762, R04780.
- H(+) + ADP + beta-D-fructofuranose 6-phosphate(2-) <-> beta-D-fructofuranose + ATP in the intracellular. ATP:D-fructose 6-phosphotransferase (EC 2.7.1.1, 2.7.1.4), encoded by C770_GR4Chr0492 or C770_GR4Chr3120. KEGG R00760, R00867.
- alpha-D-glucose <-> beta-D-fructofuranose in the intracellular. alpha-D-Glucose aldose-ketose-isomerase (EC 5.3.1.5), encoded by C770_GR4Chr3022 or C770_RS17145 [C770_GR4pA034]. KEGG R00878.
- H(+) + NADH(2-) + beta-D-fructofuranose <-> D-mannitol + NAD(+) in the intracellular. D-Mannitol:NAD+ 2-oxidoreductase (EC 1.1.1.11, 1.1.1.67), encoded by C770_GR4Chr2542. KEGG R00868.
- beta-D-fructofuranose 6-phosphate(2-) <-> D-mannopyranose 6-phosphate(2-) in the intracellular. D-mannose-6-phosphate aldose-ketose-isomerase (EC 5.3.1.8), encoded by C770_GR4Chr3118. KEGG R00772, R01819.
- 2 H(+) + D-mannopyranose 6-phosphate(2-) + Protein histidine <-> D-mannopyranose + Protein N(pi)-phospho-L-histidine in the intracellular. Protein-N(pai)-phosphohistidine:sugar N(pai)-phosphotransferase (EC 2.7.1.69), encoded by C770_GR4Chr0041. KEGG R02630.
- H(+) + D-mannopyranose 6-phosphate(2-) + ADP <-> D-mannopyranose + ATP in the intracellular. ATP:D-mannose 6-phosphotransferase (EC 2.7.1.1, 2.7.1.7), encoded by C770_GR4Chr0041. KEGG R01326.
- alpha-D-mannose 1-phosphate(2-) <-> D-mannopyranose 6-phosphate(2-) in the intracellular. D-mannose 6-phosphate 1,6-phosphomutase (EC 5.4.2.8), encoded by C770_RS30265 [C770_GR4pD0912]. KEGG R01818.
- H(+) + D-fructofuranose 1,6-bisphosphate(4-) + phosphate <-> diphosphate(3-) + beta-D-fructofuranose 6-phosphate(2-) in the intracellular. diphosphate:D-fructose-6-phosphate 1-phosphotransferase (EC 2.7.1.90), encoded by C770_GR4Chr2247 or C770_RS32685 [C770_GR4pD1393]. KEGG R00764, R02073.
- H(+) + D-fructofuranose 1,6-bisphosphate(4-) + ADP <-> ATP + beta-D-fructofuranose 6-phosphate(2-) in the intracellular. ATP:D-fructose-6-phosphate 1-phosphotransferase (EC 2.7.1.11), encoded by C770_RS32685 [C770_GR4pD1393]. KEGG R00756, R04779.

Genes: C770_GR4Chr2892, C770_RS29315, C770_RS32700, C770_GR4Chr1458, C770_GR4Chr2284, C770_RS32685, C770_GR4Chr3022, C770_RS17145, C770_GR4Chr2542, C770_GR4Chr0041, C770_GR4Chr0492, C770_GR4Chr3120, C770_GR4Chr3118, C770_RS30265, C770_GR4Chr2247, C770_GR4Chr2291, C770_RS31370